1-Acyl-sn-glycero-3-phosphoglycerol (N-C18:0) metabolism (SMP0700074)

Organism: Grimontia hollisae CIP 101886
Category: Metabolite Pathway / Metabolic
Propagated by homology from SMP0653507

Summary:
The metabolism of 1-Acyl-sn-glycero-3-phosphoethanolamine compounds represents a tightly coordinated sequence of biosynthetic and degradative processes that connect lipid metabolism with central carbon pathways such as glycolysis. The pathway typically begins with the formation of glycerol 3-phosphate, generated through the NADPH-dependent reduction of dihydroxyacetone phosphate (DHAP) by glycerol-3-phosphate dehydrogenase, linking the lipid pathway to glycolytic intermediates. This glycerol 3-phosphate then serves as a foundational scaffold for phospholipid biosynthesis. In the first acylation step, glycerol-3-phosphate acyltransferase transfers an acyl group from a corresponding acyl-CoA (such as lauroyl-, myristoyl-, or palmitoyl-CoA) to the sn-1 position, producing a lysophosphatidic acid (LysoPA) species. A second acyl chain, typically unsaturated, is added at the sn-2 position by 1-acylglycerol-3-phosphate O-acyltransferase, forming a fully acylated phosphatidic acid (PA). This PA is then activated by CDP-diglyceride synthetase using cytidine triphosphate (CTP) to yield CDP-diacylglycerol (CDP-DG), a key intermediate in the biosynthesis of phospholipids. Through the action of phosphatidylserine synthase, L-serine is incorporated to form phosphatidylserine (PS), which is subsequently decarboxylated by phosphatidylserine decarboxylase to produce phosphatidylethanolamine (PE). This PE can then undergo N-acylation of its ethanolamine headgroup, catalyzed by phospholipase A1, which transfers an additional acyl group (often saturated) from an acyl-CoA to form 1-Acyl-sn-glycero-3-phosphoethanolamine (N-acyl-PE). At this point, the N-acyl-PE molecule may function as a membrane-associated signaling or structural lipid. However, it can also be routed back into central metabolism. Glycerophosphoryl diester phosphodiesterase hydrolyzes the compound to yield 1-acyl-sn-glycerol 3-phosphate, ethanolamine, and a proton. The liberated ethanolamine is further catabolized by ethanolamine ammonia-lyase, which converts it into acetaldehyde and ammonia. Acetaldehyde is then oxidized by acetaldehyde dehydrogenase in the presence of NAD⁺ and Coenzyme A to form acetyl-CoA, a core metabolic intermediate that feeds directly into the TCA cycle or glycolysis via the acetyl-CoA.